One subsystem of rm_E_siliculosus (natJimenez/eukaryo_methods), a genome-scale metabolic model of an organism or community that the file does not name: 15 reactions and 21 genes.
The model file names no subsystems; reactions are grouped by the subsystem or pathway that their identifiers have in BiGG, VMH, KEGG or MetaCyc, so a group may be only a fragment of its pathway.

1. succinate semialdehyde dehydrogenase;succinate semialdehyde dehydrogenase (NAD+);succinate-semialdehyde dehydrogenase (NAD+), EC 1.2.1.24
   NAD+ + succinate semialdehyde + H2O => NADH + 2 H+ + succinate  (system)
   Genes: CBJ25555.1 or CBJ48294.1

2. ammonia-dependent carbamoyl-phosphate synthase, EC 6.3.4.16
   ammonium + 2 ATP + hydrogencarbonate => 2 ADP + carbamoyl phosphate + 2 H+ + phosphate  (system)
   Genes: CBN78778.1

3. L-glutaminemdashD-fructose-6-phosphate aminotransferase;D-glucosamine-6-phosphate synthase;glucosamine:fructose-6-phosphate aminotransferase;glutamine:fructose-6-phosphate amidotransferase;glutaminemdashfructose-6-phosphate transaminase;glucosamine-fructose-6-phosphate aminotransferase, EC 2.6.1.16
   beta-D-fructofuranose 6-phosphate + L-glutamine <=> D-GLUCOSAMINE-6-P + L-glutamate  (system)
   Genes: CBJ27311.1 or CBN79399.1

4. alanine:2-oxoglutarate aminotransferase;alanine aminotransferase;alanine transaminase;glutamatemdashpyruvate aminotransferase;L-alanine:2-oxoglutarate aminotransferase, EC 2.6.1.2
   2-oxoglutarate + L-alanine <=> L-glutamate + pyruvate  (system)
   Genes: CBJ25743.1 or CBJ31990.1 or CBN75546.1

5. serine--pyruvate aminotransferase;alanine--glyoxylate aminotransferase;alanine:glyoxylate aminotransferase, EC 2.6.1.44
   glyoxylate + L-alanine <=> glycine + pyruvate  (system)
   Genes: CBJ25743.1

6. glutamate dehydrogenase (NAD-dependent);NAD-dependent glutamate dehydrogenase, EC 1.4.1.2
   L-glutamate + NAD+ + H2O => 2-oxoglutarate + ammonium + NADH + H+  (system)
   Genes: CBN78677.1

7. glutamate synthase;glutamate synthase (NADH-dependent), EC 1.4.1.14
   2-oxoglutarate + L-glutamine + NADH + H+ => 2 L-glutamate + NAD+  (system)
   Genes: CBJ26319.1 or CBN78176.1 or CBN78177.1

8. glutamate dehydrogenase (NADP-dependent);glutamate dehydrogenase 1 (NADP-dependent);L-glutamate:NADP+ oxidoreductase (deaminating);glutamate dehydrogenase 2 (NADP-dependent), EC 1.4.1.4
   L-glutamate + NADP+ + H2O <=> 2-oxoglutarate + ammonium + NADPH + H+  (system)
   Genes: CBJ33582.1 or CBN74525.1

9. glutaminase;glutaminase B, EC 3.5.1.38, 3.5.1.2
   L-glutamine + H2O => ammonium + L-glutamate  (system)
   Genes: CBJ29662.1 or CBN76580.1

10. 2-oxoglutaramate amidase;2-oxoglutaramate omega-amidase;2-ketoglutaramate amidase, EC 3.5.1.111
   2-oxoglutaramate + H2O => 2-oxoglutarate + ammonium  (system)
   Genes: CBJ25483.1 or CBJ27613.1
   Evidence: PMID 21288482

11. arginosuccinate synthetase;argininosuccinate synthase, EC 6.3.4.5
   ATP + L-aspartate + L-citrulline => AMP + L-arginino-succinate + diphosphate + H+  (system)
   Genes: CBN78379.1

12. argininosuccinase;argininosuccinate lyase, EC 4.3.2.1
   L-arginino-succinate <=> L-arginine + fumarate  (system)
   Genes: CBN77982.1

13. L-asparaginase, EC 3.5.1.38, 3.5.1.1
   L-asparagine + H2O => ammonium + L-aspartate  (system)
   Genes: CBJ32102.1

14. asparagine synthetase;L-aspartate:ammonia ligase (AMP-forming), EC 6.3.1.1
   ammonium + ATP + L-aspartate => AMP + L-asparagine + diphosphate + H+  (system)
   Genes: CBJ29662.1

15. asparagine synthetase;L-aspartate:L-glutamine amido-ligase (AMP-forming), EC 6.3.5.4
   ATP + L-glutamine + L-aspartate + H2O => AMP + L-asparagine + L-glutamate + diphosphate + H+  (system)
   Genes: CBJ29662.1

Subsystem: Alanine, aspartate and glutamate metabolism